Vitamin B6 metabolism in [Bacteroides] sp. 43 108 (metagenomic species pangenome msp_0646)
Subsystem of Gut microbiome atlas model msp_0646, a genome-scale metabolic model of [Bacteroides] sp. 43 108 (metagenomic species pangenome msp_0646). It holds 8 reactions.
The model file names no subsystems; reactions are grouped by the subsystem or pathway that their identifiers have in BiGG, VMH, KEGG or MetaCyc, so a group may be only a fragment of its pathway.

- ATP + Pyridoxal -> ADP + Pyridoxal phosphate in the cytosol. ATP:pyridoxal 5'-phosphotransferase (EC 2.7.1.35), no gene assigned.
- NADPH + H+ + Pyridoxal -> NADP + Pyridoxol in the cytosol. Pyridoxine:NADP+ 4-oxidoreductase (EC 1.1.1.65), no gene assigned.
- NAD + 4-Phosphoerythronate <-> NADH + H+ + 2-Oxo-3-hydroxy-4-phosphobutanoate in the cytosol. 4-phospho-D-erythronate:NAD+ 2-oxidoreductase (EC 1.1.1.290), no gene assigned.
- 2-Oxoglutarate + 4-(Phosphonooxy)-threonine <-> L-Glutamate + 2-Oxo-3-hydroxy-4-phosphobutanoate in the cytosol. O-Phospho-4-hydroxy-L-threonine:2-oxoglutarate aminotransferase (EC 2.6.1.52), no gene assigned.
- H2O + 4-(Phosphonooxy)-threonine -> Phosphate + H+ + 4-Hydroxy-L-threonine in the cytosol. O-Phospho-4-hydroxy-L-threonine phospho-lyase (adding water) (EC 4.2.3.1), no gene assigned.
- NAD + 4-(Phosphonooxy)-threonine <-> NADH + H+ + 2-Amino-3-oxo-4-phosphonooxybutyrate in the cytosol. NAD-dependent threonine 4-phosphate dehydrogenase (EC 1.1.1.262), no gene assigned.
- H+ + 2-Amino-3-oxo-4-phosphonooxybutyrate -> CO2 + 3-Amino-2-oxopropyl phosphate in the cytosol. rxn05116, no gene assigned.
- 1-deoxy-D-xylulose5-phosphate + 3-Amino-2-oxopropyl phosphate -> 2 H2O + Phosphate + 2 H+ + Pyridoxine phosphate in the cytosol. pyridoxine 5'-phosphate synthase (EC 2.6.99.2), no gene assigned.